De Novo Triacylglycerol Biosynthesis TG(a-21:0/a-21:0/14:0) (SMP0110553, PW111596)

Organism: Bos taurus
Category: Metabolic

Description:
A triglyceride (TG, triacylglycerol, TAG, or triacylglyceride) is an ester derived from glycerol and three fatty acids. Triglycerides are the main constituents of body fat in humans and other animals, as well as vegetable fat. They are also present in the blood to enable the bidirectional transference of adipose fat and blood glucose from the liver, and are a major component of human skin oils (Wikipedia). De novo biosynthesis of triglycerides is also known as the phosphatidic acid pathway, and it is mainly associated with the liver and adipose tissue. All membrane-localized enzymes are coloured dark green in the image. First, dihydroxyacetone phosphate (or glycerone phosphate) from glycolysis is used by the cytosolic enzyme glycerol-3-phosphate dehydrogenase [NAD(+)] to synthesize sn-glycerol 3-phosphate. Second, the mitochondrial outer membrane enzyme glycerol-3-phosphate acyltransferase esterifies an acyl-group to the sn-1 position of sn-glycerol 3-phosphate to form 1-acyl-sn-glycerol 3-phosphate (lysophosphatidic acid or LPA). The next three steps are localized to the endoplasmic reticulum membrane. The enzyme 1-acyl-sn-glycerol-3-phosphate acyltransferase converts LPA into phosphatidic acid (1,2-diacyl-sn-glycerol 3-phosphate) by esterifying an acyl-group to the sn-2 position of the glycerol backbone. Next, magnesium-dependent phosphatidate phosphatase catalyzes the conversion of phosphatidic acid into diacylglycerol. Last, the enzyme diacylglycerol O-acyltransferase synthesizes triacylglycerol from diacylglycerol and a fatty acyl-CoA.

Steps:
1. NADH + Dihydroxyacetone phosphate + Hydrogen Ion => NAD + Glycerol 3-phosphate; catalysed by Glycerol-3-phosphate dehydrogenase [NAD(+)], cytoplasmic (GPD1)
2. Anteisoheneicosanoyl-CoA + Glycerol 3-phosphate => Coenzyme A + LPA(a-21:0/0:0); catalysed by Dihydroxyacetone phosphate acyltransferase (GNPAT)
3. Transport: LPA(a-21:0/0:0) [Mitochondrial Outer Membrane] => LPA(a-21:0/0:0) [Endoplasmic Reticulum Membrane]
4. Anteisoheneicosanoyl-CoA + LPA(a-21:0/0:0) => Coenzyme A + PA(a-21:0/a-21:0); catalysed by 1-acyl-sn-glycerol-3-phosphate acyltransferase alpha (AGPAT1)
5. Water + PA(a-21:0/a-21:0) => DG(a-21:0/a-21:0/0:0) + Phosphate; catalysed by Lipin 1 (LPIN1)
6. DG(a-21:0/a-21:0/0:0) + Tetradecanoyl-CoA => Coenzyme A + TG(a-21:0/a-21:0/14:0); catalysed by Diacylglycerol O-acyltransferase 1 (DGAT1)

Linked pathways:
Glycolysis via Dihydroxyacetone phosphate

Proteins:
Glycerol-3-phosphate dehydrogenase [NAD(+)], cytoplasmic (GPD1, Q5EA88); Dihydroxyacetone phosphate acyltransferase (GNPAT, A4IF87); Lipin 1 (LPIN1, E1BPE8); Diacylglycerol O-acyltransferase 1 (DGAT1, Q8MK44); 1-acyl-sn-glycerol-3-phosphate acyltransferase alpha (AGPAT1, Q95JH2)

Metabolites:
Anteisoheneicosanoyl-CoA; Coenzyme A; DG(a-21:0/a-21:0/0:0); Dihydroxyacetone phosphate; Glycerol 3-phosphate; Hydrogen Ion; LPA(a-21:0/0:0); NAD; NADH; PA(a-21:0/a-21:0); Phosphate; TG(a-21:0/a-21:0/14:0); Tetradecanoyl-CoA; Water